A KEGG organism pathway
Organism: Ferruginibacter lapsinanis (Prokaryotes > Bacteria > Bacteroidota > Ferruginibacter)
Projected from a reference pathway through KEGG orthologs, so not all of it need apply to this organism.
Only part of this genome's gene assignments is listed here. (part 2 of 2)

## Further reactions
  Nitrous oxide <=> Nitrogen. Nitrogen + 2 Ferricytochrome c + H2O <=> Nitrous oxide + 2 Ferrocytochrome c + 2 H+ (R02804, EC 1.7.2.4). Catalysed by nitrous-oxide reductase: nosZ (LK994_01440).
  Acetaldehyde <=> Acetate. Acetaldehyde + NAD+ + H2O <=> Acetate + NADH + H+ (R00710, EC 1.2.1.3). Catalysed by aldehyde dehydrogenase (NAD+): LK994_07440.
  Fumarate + Acetoacetate <=> 4-Fumarylacetoacetate. Acetoacetate + Fumarate <=> 4-Fumarylacetoacetate + H2O (R01364, EC 3.7.1.2). Catalysed by fumarylacetoacetase: fahA (LK994_04670).
  Pyruvate <=> Phosphoenolpyruvate. ATP + Pyruvate <=> ADP + Phosphoenolpyruvate (R00200, EC 2.7.1.40). Catalysed by pyruvate kinase: pyk (LK994_11040).
  Pyruvate <=> Acetyl-CoA. Pyruvate + CoA + NAD+ <=> Acetyl-CoA + CO2 + NADH + H+ (R00209, EC 1.2.1.104). Catalysed by pyruvate dehydrogenase E1 component subunit alpha: pdhA (LK994_12250); pyruvate dehydrogenase E1 component subunit beta: LK994_11585; dihydrolipoyl dehydrogenase: lpdA (LK994_09615); pyruvate dehydrogenase E2 component (dihydrolipoyllysine-residue acetyltransferase): LK994_02450.
  (S)-3-Hydroxybutanoyl-CoA <=> Acetoacetyl-CoA. (S)-3-Hydroxybutanoyl-CoA + NADP+ <=> Acetoacetyl-CoA + NADPH + H+ (R01976, EC 1.1.1.157). Catalysed by 3-hydroxybutyryl-CoA dehydrogenase: LK994_01685.
  Oxaloacetate <=> Phosphoenolpyruvate. GTP + Oxaloacetate <=> GDP + Phosphoenolpyruvate + CO2 (R00431, EC 4.1.1.32). Catalysed by phosphoenolpyruvate carboxykinase (GTP): LK994_08625.
  Oxaloacetate <=> Phosphoenolpyruvate. ITP + Oxaloacetate <=> IDP + Phosphoenolpyruvate + CO2 (R00726, EC 4.1.1.32). Catalysed by phosphoenolpyruvate carboxykinase (GTP): LK994_08625.
  L-Glutamate <=> L-Glutamine. 2 L-Glutamate + NADP+ <=> L-Glutamine + 2-Oxoglutarate + NADPH + H+ (R00114, EC 1.4.1.13). Catalysed by glutamate synthase (NADPH) large chain: gltB; glutamate synthase (NADPH) small chain: gltA, LK994_11010.
  L-Glutamate <=> 2-Oxoglutarate. L-Glutamate + NAD+ + H2O <=> 2-Oxoglutarate + Ammonia + NADH + H+ (R00243, EC 1.4.1.3). Catalysed by glutamate dehydrogenase (NAD(P)+): LK994_01655.
  2-Oxoglutarate <=> Succinyl-CoA. 2-Oxoglutarate + CoA + NAD+ <=> Succinyl-CoA + CO2 + NADH + H+ (R08549, EC 1.2.1.105). Catalysed by 2-oxoglutarate dehydrogenase E1 component: LK994_01805; dihydrolipoyl dehydrogenase: lpdA; 2-oxoglutarate dehydrogenase E2 component (dihydrolipoamide succinyltransferase): odhB (LK994_01820), LK994_08150.
  L-Glutamate <=> L-Glutamyl-tRNA(Glu). tRNA(Glu) + L-Glutamate + ATP <=> L-Glutamyl-tRNA(Glu) + Diphosphate + AMP (R05578, EC 6.1.1.17). Catalysed by glutamyl-tRNA synthetase: gltX (LK994_06920).
  L-Glutamyl-tRNA(Glu) <=> (S)-4-Amino-5-oxopentanoate. L-Glutamyl-tRNA(Glu) + NADPH + H+ <=> (S)-4-Amino-5-oxopentanoate + tRNA(Glu) + NADP+ (R04109, EC 1.2.1.70). Catalysed by glutamyl-tRNA reductase: hemA (LK994_10070).
  (S)-4-Amino-5-oxopentanoate <=> 5-Aminolevulinate. 5-Aminolevulinate <=> (S)-4-Amino-5-oxopentanoate (R02272, EC 5.4.3.8). Catalysed by glutamate-1-semialdehyde 2,1-aminomutase: hemL (LK994_10040).
  5-Aminolevulinate <=> Porphobilinogen. 2 5-Aminolevulinate <=> Porphobilinogen + 2 H2O (R00036, EC 4.2.1.24). Catalysed by porphobilinogen synthase: hemB (LK994_10045).
  Porphobilinogen <=> Hydroxymethylbilane. 4 Porphobilinogen + H2O <=> Hydroxymethylbilane + 4 Ammonia (R00084, EC 2.5.1.61). Catalysed by hydroxymethylbilane synthase: hemC (LK994_10065).
  Hydroxymethylbilane <=> Uroporphyrinogen III. Hydroxymethylbilane <=> Uroporphyrinogen III + H2O (R03165, EC 4.2.1.75). Catalysed by uroporphyrinogen-III synthase: LK994_06660, LK994_10060.
  Uroporphyrinogen III <=> Precorrin 2. 2 S-Adenosyl-L-methionine + Uroporphyrinogen III <=> 2 S-Adenosyl-L-homocysteine + Precorrin 2 (R03194, EC 2.1.1.107). Catalysed by uroporphyrin-III C-methyltransferase / precorrin-2 dehydrogenase / sirohydrochlorin ferrochelatase: cobA (LK994_10125).
  Precorrin 2 <=> Sirohydrochlorin. Precorrin 2 + NAD+ <=> Sirohydrochlorin + NADH + H+ (R03947, EC 1.3.1.76). Catalysed by uroporphyrin-III C-methyltransferase / precorrin-2 dehydrogenase / sirohydrochlorin ferrochelatase: cobA.
  3-Phospho-D-glycerate <=> 3-Phosphonooxypyruvate. 3-Phospho-D-glycerate + NAD+ <=> 3-Phosphonooxypyruvate + NADH + H+ (R01513, EC 1.1.1.95). Catalysed by D-3-phosphoglycerate dehydrogenase / 2-oxoglutarate reductase: LK994_02930, serA (LK994_11105).
  Glycerone phosphate <=> Methylglyoxal. Glycerone phosphate <=> Methylglyoxal + Orthophosphate (R01016, EC 4.2.3.3). Catalysed by methylglyoxal synthase: LK994_05435.
  D-Ribose 5-phosphate <=> 5-Phospho-alpha-D-ribose 1-diphosphate. ATP + D-Ribose 5-phosphate <=> AMP + 5-Phospho-alpha-D-ribose 1-diphosphate (R01049, EC 2.7.6.1). Catalysed by ribose-phosphate pyrophosphokinase: LK994_07675.
  L-Serine <=> O-Acetyl-L-serine. L-Serine + Acetyl-CoA <=> O-Acetyl-L-serine + CoA (R00586, EC 2.3.1.30). Catalysed by serine O-acetyltransferase: LK994_10115.
  Hydrogen sulfide + O-Acetyl-L-serine <=> Acetate + L-Cysteine. O-Acetyl-L-serine + Hydrogen sulfide <=> L-Cysteine + Acetate (R00897, EC 2.5.1.47). Catalysed by cysteine synthase: cysK (LK994_10120).
  L-Serine <=> 5,10-Methylenetetrahydromethanopterin. L-Serine + 5,6,7,8-Tetrahydromethanopterin <=> 5,10-Methylenetetrahydromethanopterin + Glycine + H2O (R09099, EC 2.1.2.1). Catalysed by glycine hydroxymethyltransferase: LK994_02125.
  2-Phospho-D-glycerate <=> 3-Phospho-D-glycerate (R01518, EC 5.4.2.12). Catalysed by 2,3-bisphosphoglycerate-independent phosphoglycerate mutase: gpmI (LK994_06715).
  alpha-D-Glucose 6-phosphate <=> beta-D-Fructose 6-phosphate (R02740, EC 5.3.1.9). Catalysed by glucose-6-phosphate isomerase: pgi.
  Homogentisate <=> 4-Maleylacetoacetate. Homogentisate + Oxygen <=> 4-Maleylacetoacetate (R02519, EC 1.13.11.5). Catalysed by homogentisate 1,2-dioxygenase: LK994_04685.
  4-Hydroxybenzoate <=> Phenol. 4-Hydroxybenzoate <=> Phenol + CO2 (R01238, EC 4.1.1.61). Catalysed by flavin prenyltransferase: LK994_01100.
  2,3-Dihydroxytoluene <=> 2-Hydroxy-6-keto-2,4-heptadienoate. 2,3-Dihydroxytoluene + Oxygen <=> 2-Hydroxy-6-keto-2,4-heptadienoate (R04089, EC 1.13.11.2). Catalysed by catechol 2,3-dioxygenase: LK994_11425.
  2-Dehydro-3-deoxy-D-gluconate <=> (4S)-4,6-Dihydroxy-2,5-dioxohexanoate. 2-Dehydro-3-deoxy-D-gluconate + NAD+ <=> (4S)-4,6-Dihydroxy-2,5-dioxohexanoate + NADH + H+ (R01542, EC 1.1.1.127). Catalysed by 2-dehydro-3-deoxy-D-gluconate 5-dehydrogenase: LK994_12720.
  L-Aspartate 4-semialdehyde <=> (2S,4S)-4-Hydroxy-2,3,4,5-tetrahydrodipicolinate. L-Aspartate 4-semialdehyde + Pyruvate <=> (2S,4S)-4-Hydroxy-2,3,4,5-tetrahydrodipicolinate + H2O (R10147, EC 4.3.3.7). Catalysed by 4-hydroxy-tetrahydrodipicolinate synthase: dapA (LK994_09510).
  3-Hydroxypimeloyl-CoA <=> 3-Oxopimeloyl-CoA. 3-Hydroxypimeloyl-CoA + NAD+ <=> 3-Oxopimeloyl-CoA + NADH + H+ (R05305, EC 1.1.1.35). Catalysed by 3-hydroxyacyl-CoA dehydrogenase: LK994_02175.
  3-Oxopimeloyl-CoA <=> Glutaryl-CoA. 3-Oxopimeloyl-CoA + CoA <=> Glutaryl-CoA + Acetyl-CoA (R05586, EC 2.3.1.16). Catalysed by acetyl-CoA acyltransferase: LK994_02585, LK994_13860.
  Xanthine <=> Urate. Xanthine + NAD+ + H2O <=> Urate + NADH + H+ (R02103, EC 1.17.1.4). Catalysed by xanthine dehydrogenase small subunit: LK994_14335; xanthine dehydrogenase large subunit: LK994_14330.
  5-Hydroxyisourate <=> 5-Hydroxy-2-oxo-4-ureido-2,5-dihydro-1H-imidazole-5-carboxylate. 5-Hydroxyisourate + H2O <=> 5-Hydroxy-2-oxo-4-ureido-2,5-dihydro-1H-imidazole-5-carboxylate (R06601, EC 3.5.2.17). Catalysed by 5-hydroxyisourate hydrolase: uraH (LK994_08695).
  5-Hydroxy-2-oxo-4-ureido-2,5-dihydro-1H-imidazole-5-carboxylate <=> (S)-Allantoin. 5-Hydroxy-2-oxo-4-ureido-2,5-dihydro-1H-imidazole-5-carboxylate <=> (S)-Allantoin + CO2 (R06604, EC 4.1.1.97). Catalysed by 2-oxo-4-hydroxy-4-carboxy-5-ureidoimidazoline decarboxylase: uraD (LK994_08690).
  (S)-Allantoin <=> Allantoate. (S)-Allantoin + H2O <=> Allantoate (R02425, EC 3.5.2.5). Catalysed by allantoinase: allB (LK994_08680).
  Allantoate <=> (S)-Ureidoglycolate + Urea. Allantoate + H2O <=> (S)-Ureidoglycolate + Urea (R02422, EC 3.5.3.4). Catalysed by allantoicase: alc (LK994_08685).
  Urea <=> HCO3- + Ammonia. Urea + 2 H2O <=> HCO3- + 2 Ammonia (R13420, EC 3.5.1.5). Catalysed by urease subunit alpha: ureC (LK994_04120); urease subunit beta: ureB (LK994_04110); urease subunit gamma: ureA (LK994_04105).
  Ammonia <=> L-Glutamine. ATP + L-Glutamate + Ammonia <=> ADP + Orthophosphate + L-Glutamine (R00253, EC 6.3.1.2). Catalysed by glutamine synthetase: LK994_03040, LK994_08145.
  3'-Phosphoadenylyl sulfate <=> Adenylyl sulfate. 3'-Phosphoadenylyl sulfate + H2O <=> Adenylyl sulfate + Orthophosphate (R00508, EC 3.1.3.7). Catalysed by bifunctional oligoribonuclease and PAP phosphatase NrnA: LK994_12205.
  O-Succinyl-L-homoserine + Hydrogen sulfide <=> L-Homocysteine + Succinate (R01288, EC 2.5.1.-). Catalysed by O-succinylhomoserine sulfhydrylase: LK994_14045.
  Hydrogen sulfide <=> Polysulfide. n Hydrogen sulfide + n Quinone <=> Polysulfide + n Hydroquinone (R10152, EC 1.8.5.4). Catalysed by sulfide:quinone oxidoreductase: LK994_13570.
  Thiosulfate <=> Sulfite. Thiosulfate + Cyanide ion <=> Sulfite + Thiocyanate (R01931, EC 2.8.1.1). Catalysed by thiosulfate sulfurtransferase: LK994_01355, LK994_01360.
  UDP-glucose <=> UDP-glucuronate. UDP-glucose + H2O + 2 NAD+ <=> UDP-glucuronate + 2 NADH + 2 H+ (R00286, EC 1.1.1.22). Catalysed by UDPglucose 6-dehydrogenase: LK994_07510.
  (R)-Lactate <=> Pyruvate. (R)-Lactate + NAD+ <=> Pyruvate + NADH + H+ (R00704, EC 1.1.1.28). Catalysed by D-lactate dehydrogenase: LK994_04830.
  D-Fructose 1-phosphate <=> Glycerone phosphate. D-Fructose 1-phosphate <=> Glycerone phosphate + D-Glyceraldehyde (R02568, EC 4.1.2.13). Catalysed by fructose-bisphosphate aldolase, class II: fbaA.
  D-Glucose 1-phosphate <=> alpha-D-Glucose. D-Glucose 1-phosphate + H2O <=> alpha-D-Glucose + Orthophosphate (R00947, EC 3.1.3.10). Catalysed by glucose-1-phosphatase: LK994_05125.
  alpha-D-Glucose <=> beta-D-Glucose (R01602, EC 5.1.3.3). Catalysed by aldose 1-epimerase: LK994_03725.
  beta-D-Glucose <=> beta-D-Glucose 6-phosphate. ATP + beta-D-Glucose <=> ADP + beta-D-Glucose 6-phosphate (R01600, EC 2.7.1.2). Catalysed by glucokinase: LK994_11795.
  alpha-D-Glucose <=> alpha-D-Glucose 6-phosphate. ATP + alpha-D-Glucose <=> ADP + alpha-D-Glucose 6-phosphate (R01786, EC 2.7.1.2). Catalysed by glucokinase: LK994_11795.
  D-Glucose 1-phosphate <=> alpha-D-Glucose 6-phosphate (R00959, EC 5.4.2.2). Catalysed by phosphoglucomutase: LK994_00950.
  D-Glucuronate <=> D-Fructuronate (R01482, EC 5.3.1.12). Catalysed by glucuronate isomerase: uxaC.
  Pyridoxamine <=> Pyridoxal. Pyridoxamine + H2O + Oxygen <=> Pyridoxal + Ammonia + Hydrogen peroxide (R01710, EC 1.4.3.5). Catalysed by pyridoxamine 5'-phosphate oxidase: pdxH (LK994_03790).
  Pyridoxine <=> Pyridoxal. Pyridoxine + Oxygen <=> Pyridoxal + Hydrogen peroxide (R01711, EC 1.4.3.5). Catalysed by pyridoxamine 5'-phosphate oxidase: pdxH.
  L-Homoserine <=> O-Phospho-L-homoserine. ATP + L-Homoserine <=> ADP + O-Phospho-L-homoserine (R01771, EC 2.7.1.39). Catalysed by homoserine kinase: LK994_13310.
  O-Phospho-L-homoserine <=> L-Threonine. O-Phospho-L-homoserine + H2O <=> L-Threonine + Orthophosphate (R01466, EC 4.2.3.1). Catalysed by threonine synthase: thrC (LK994_13305).
  L-Threonine <=> Glycine. L-Threonine <=> Glycine + Acetaldehyde (R00751, EC 4.1.2.48). Catalysed by threonine aldolase: LK994_12430.
  L-Homoserine <=> L-Aspartate 4-semialdehyde. L-Homoserine + NAD+ <=> L-Aspartate 4-semialdehyde + NADH + H+ (R01773, EC 1.1.1.3). Catalysed by bifunctional aspartokinase / homoserine dehydrogenase 1: thrA.
  L-Homoserine <=> L-Aspartate 4-semialdehyde. L-Homoserine + NADP+ <=> L-Aspartate 4-semialdehyde + NADPH + H+ (R01775, EC 1.1.1.3). Catalysed by bifunctional aspartokinase / homoserine dehydrogenase 1: thrA.
  L-Homoserine <=> O-Succinyl-L-homoserine. Succinyl-CoA + L-Homoserine <=> CoA + O-Succinyl-L-homoserine (R01777, EC 2.3.1.46). Catalysed by homoserine O-acetyltransferase/O-succinyltransferase: metX (LK994_14055).
  Pectin <=> Pectate. Pectin + n H2O <=> n Methanol + Pectate (R02362, EC 3.1.1.11). Catalysed by pectinesterase: LK994_12725.
  LL-2,6-Diaminoheptanedioate <=> meso-2,6-Diaminoheptanedioate (R02735, EC 5.1.1.7). Catalysed by diaminopimelate epimerase: dapF (LK994_09030).
  meso-2,6-Diaminoheptanedioate <=> L-Lysine. meso-2,6-Diaminoheptanedioate <=> L-Lysine + CO2 (R00451, EC 4.1.1.20). Catalysed by diaminopimelate decarboxylase: lysA (LK994_07470).
  D-Allose 6-phosphate <=> D-Allulose 6-phosphate (R09030, EC 5.3.1.6). Catalysed by ribose 5-phosphate isomerase B: rpiB.
  3-Hydroxy-3-(4-methylpent-3-en-1-yl)glutaryl-CoA <=> 7-Methyl-3-oxo-6-octenoyl-CoA. 3-Hydroxy-3-(4-methylpent-3-en-1-yl)glutaryl-CoA <=> 7-Methyl-3-oxo-6-octenoyl-CoA + Acetate (R08090, EC 4.1.3.4). Catalysed by hydroxymethylglutaryl-CoA lyase: LK994_09685.
  7-Methyl-3-oxo-6-octenoyl-CoA <=> 5-Methylhex-4-enoyl-CoA + Acetyl-CoA. 7-Methyl-3-oxo-6-octenoyl-CoA + CoA <=> 5-Methylhex-4-enoyl-CoA + Acetyl-CoA (R08091, EC 2.3.1.16). Catalysed by acetyl-CoA acyltransferase: LK994_02585, LK994_13860.
  5-Methyl-3-oxo-4-hexenoyl-CoA <=> 3-Methylcrotonyl-CoA. 5-Methyl-3-oxo-4-hexenoyl-CoA + CoA <=> 3-Methylcrotonyl-CoA + Acetyl-CoA (R08095, EC 2.3.1.16). Catalysed by acetyl-CoA acyltransferase: LK994_02585, LK994_13860.
  O-Phospho-L-serine <=> 3-Phosphonooxypyruvate. O-Phospho-L-serine + 2-Oxoglutarate <=> 3-Phosphonooxypyruvate + L-Glutamate (R04173, EC 2.6.1.52). Catalysed by phosphoserine aminotransferase: serC (LK994_06140).
  2,3,4,5-Tetrahydrodipicolinate <=> (2S,4S)-4-Hydroxy-2,3,4,5-tetrahydrodipicolinate. 2,3,4,5-Tetrahydrodipicolinate + NAD+ + H2O <=> (2S,4S)-4-Hydroxy-2,3,4,5-tetrahydrodipicolinate + NADH + H+ (R04198, EC 1.17.1.8). Catalysed by 4-hydroxy-tetrahydrodipicolinate reductase: dapB (LK994_08315).
  2,3,4,5-Tetrahydrodipicolinate <=> (2S,4S)-4-Hydroxy-2,3,4,5-tetrahydrodipicolinate. 2,3,4,5-Tetrahydrodipicolinate + NADP+ + H2O <=> (2S,4S)-4-Hydroxy-2,3,4,5-tetrahydrodipicolinate + NADPH + H+ (R04199, EC 1.17.1.8). Catalysed by 4-hydroxy-tetrahydrodipicolinate reductase: dapB.
  2,3,4,5-Tetrahydrodipicolinate <=> N-Succinyl-2-L-amino-6-oxoheptanedioate. Succinyl-CoA + 2,3,4,5-Tetrahydrodipicolinate + H2O <=> CoA + N-Succinyl-2-L-amino-6-oxoheptanedioate (R04365, EC 2.3.1.117). Catalysed by 2,3,4,5-tetrahydropyridine-2,6-dicarboxylate N-succinyltransferase: LK994_14380.
  N-Succinyl-LL-2,6-diaminoheptanedioate <=> N-Succinyl-2-L-amino-6-oxoheptanedioate. N-Succinyl-LL-2,6-diaminoheptanedioate + 2-Oxoglutarate <=> N-Succinyl-2-L-amino-6-oxoheptanedioate + L-Glutamate (R04475, EC 2.6.1.17). Catalysed by acetylornithine/N-succinyldiaminopimelate aminotransferase: LK994_08365.
  3-Sulfocatechol <=> 2-Hydroxymuconate. 3-Sulfocatechol + Oxygen + H2O <=> 2-Hydroxymuconate + Sulfite (R07795, EC 1.13.11.2). Catalysed by catechol 2,3-dioxygenase: LK994_11425.
  Chloroacetaldehyde <=> Chloroacetic acid. Chloroacetaldehyde + NAD+ + H2O <=> Chloroacetic acid + NADH + H+ (R05286, EC 1.2.1.3). Catalysed by aldehyde dehydrogenase (NAD+): LK994_07440.
  trans-3-Chloroallyl aldehyde <=> trans-3-Chloroacrylic acid. trans-3-Chloroallyl aldehyde + H2O <=> trans-3-Chloroacrylic acid + 2 H+ (R05237, EC 1.2.1.3). Catalysed by aldehyde dehydrogenase (NAD+): LK994_07440.
  cis-3-Chloroallyl aldehyde <=> cis-3-Chloroacrylic acid. cis-3-Chloroallyl aldehyde + H2O <=> cis-3-Chloroacrylic acid + 2 H+ (R05238, EC 1.2.1.3). Catalysed by aldehyde dehydrogenase (NAD+): LK994_07440.
  2-Hydroxy-1,4-benzoquinone <=> Benzene-1,2,4-triol. 2-Hydroxy-1,4-benzoquinone + NADH + H+ <=> Benzene-1,2,4-triol + NAD+ (R05399, EC 1.6.5.7). Catalysed by 2-hydroxy-1,4-benzoquinone reductase: LK994_08340.
  3-Vinylcatechol <=> 2-Hydroxy-6-oxoocta-2,4,7-trienoate. 3-Vinylcatechol + Oxygen <=> 2-Hydroxy-6-oxoocta-2,4,7-trienoate (R05404, EC 1.13.11.2). Catalysed by catechol 2,3-dioxygenase: LK994_11425.
  Benzoylacetyl-CoA <=> Benzoyl-CoA. Benzoylacetyl-CoA + CoA <=> Benzoyl-CoA + Acetyl-CoA (R05506, EC 2.3.1.16). Catalysed by acetyl-CoA acyltransferase: LK994_02585, LK994_13860.
  4-Chlorocatechol <=> 5-Chloro-2-hydroxymuconic semialdehyde. 4-Chlorocatechol + Oxygen <=> 5-Chloro-2-hydroxymuconic semialdehyde (R05406, EC 1.13.11.2). Catalysed by catechol 2,3-dioxygenase: LK994_11425.
  D-Mannonate <=> 2-Dehydro-3-deoxy-D-gluconate. D-Mannonate <=> 2-Dehydro-3-deoxy-D-gluconate + H2O (R05606, EC 4.2.1.8). Catalysed by mannonate dehydratase: uxuA (LK994_12880).
  3,24-Dioxocholest-4-en-26-oyl-CoA <=> 3-Oxochol-4-en-24-oyl-CoA. 3,24-Dioxocholest-4-en-26-oyl-CoA + CoA <=> 3-Oxochol-4-en-24-oyl-CoA + Propanoyl-CoA (R13467, EC 2.3.1.16). Catalysed by acetyl-CoA acyltransferase: LK994_02585, LK994_13860.
  3,22-Dioxochol-4-en-24-oyl-CoA <=> 3-Oxopregnene-20-carboxyl-CoA. 3,22-Dioxochol-4-en-24-oyl-CoA + CoA <=> 3-Oxopregnene-20-carboxyl-CoA + Acetyl-CoA (R13471, EC 2.3.1.16). Catalysed by acetyl-CoA acyltransferase: LK994_02585, LK994_13860.
  3-[(3aS,4S,5R,7aS)-5-Hydroxy-7a-methyl-1-oxooctahydro-1H-inden-4-yl]-3-oxopropanoyl-CoA <=> (3aS,4S,5R,7aS)-5-Hydroxy-7a-methyl-1-oxooctahydro-1H-indene-4-carboxyl-CoA + Acetyl-CoA. 3-[(3aS,4S,5R,7aS)-5-Hydroxy-7a-methyl-1-oxooctahydro-1H-inden-4-yl]-3-oxopropanoyl-CoA + CoA <=> (3aS,4S,5R,7aS)-5-Hydroxy-7a-methyl-1-oxooctahydro-1H-indene-4-carboxyl-CoA + Acetyl-CoA (R13479, EC 2.3.1.16). Catalysed by acetyl-CoA acyltransferase: LK994_02585, LK994_13860.
  9-Carboxy-6-methyl-3,7-dioxononanoyl-CoA <=> 7-Carboxy-4-methyl-5-oxoheptanoyl-CoA. 9-Carboxy-6-methyl-3,7-dioxononanoyl-CoA + CoA <=> 7-Carboxy-4-methyl-5-oxoheptanoyl-CoA + Acetyl-CoA (R13483, EC 2.3.1.16). Catalysed by acetyl-CoA acyltransferase: LK994_02585, LK994_13860.

## Other genes on the map
  kduI (LK994_12715): 5-dehydro-4-deoxy-D-glucuronate isomerase [K01815; EC 5.3.1.17]

Name of this pathway: Microbial metabolism in diverse environments - Ferruginibacter lapsinanis
KEGG pathway flp01120

## Modules complete in this genome
  Pentose phosphate pathway, non-oxidative phase, fructose-6P => ribose-5P (M00007)
  Galacturonate degradation, bacteria, galacturonate => pyruvate + glyceraldehyde-3P (M00631)
  Phosphate acetyltransferase-acetate kinase pathway, acetyl-CoA => acetate (M00579)
  CAM (Crassulacean acid metabolism), dark (M00168)
